AGORA2 Staphylococcus aureus CA 347: Folate metabolism
Organism: Staphylococcus aureus CA 347
24 reactions and 18 genes.

1. 4-amino-4-deoxychorismate synthase (ADCS), EC 2.6.1.85
   chorismate + L-glutamine => 4-amino-4-deoxychorismate + L-glutamate  (cytosol)
   Genes: 1323661.3.706_21.peg or 1323661.3.707_22.peg

2. 4-aminobenzoate synthase (ADCL), EC 4.1.3.38
   4-amino-4-deoxychorismate => 4-Aminobenzoate + H+ + Pyruvate  (cytosol)
   Genes: 1323661.3.708.peg

3. dihydropteroate synthase (DHPS), EC 2.5.1.15
   2-Amino-4-hydroxy-6-hydroxymethyl-7,8-dihydropteridine + 4-Aminobenzoate => Dihydropteroate + H2O  (cytosol)
   Genes: CA347_RS02615

4. dihydrofolate synthase (DHFS), EC 6.3.2.12
   ATP + Dihydropteroate + L-glutamate => ADP + 7,8-Dihydrofolate + H+ + phosphate  (cytosol)
   Genes: 1323661.3.1626_11_19.peg

5. dihydrofolate reductase (DHFOR2), EC 1.5.1.3
   7,8-Dihydrofolate + NADP+ <=> Folate + NADPH  (cytosol)
   Genes: CA347_RS07020

6. Dihydrofolate Reductase (DHFR), EC 1.5.1.3
   7,8-Dihydrofolate + H+ + NADPH <=> NADP+ + 5,6,7,8-Tetrahydrofolate  (cytosol)
   Genes: 1323661.3.1333_12.peg

7. TetrahydrofolateL-glutamate gamma-ligase (ADP-forming) (FPGS_tm), EC 6.3.2.17
   ATP + L-glutamate + 5,6,7,8-Tetrahydrofolate => ADP + H+ + phosphate + Tetrahydrofolyl-[Glu](2)  (cytosol)
   Genes: 1323661.3.1626_11_19.peg

8. Formate-Tetrahydrofolate Ligase (FTHFL), EC 6.3.2.17
   ATP + Formate + 5,6,7,8-Tetrahydrofolate => 10-Formyltetrahydrofolate + ADP + phosphate  (cytosol)
   Genes: CA347_RS08935

9. Folylpolyglutamate Synthetase (10Fthf) (FPGS7), EC 6.3.2.17
   10-Formyltetrahydrofolate + ATP + 4 L-glutamate => 10-formyltetrahydrofolate-[Glu](5) + ADP + 3 H2O + H+ + phosphate  (cytosol)
   Genes: CA347_RS08545 and CA347_RS08545

10. Methenyltetrahydrofolate Cyclohydrolase (MTHFC), EC 3.5.4.9
   H2O + 5,10-Methenyltetrahydrofolate <=> 10-Formyltetrahydrofolate + H+  (cytosol)
   Genes: CA347_RS08935 or (CA347_RS05035 and CA347_RS05035)

11. dihydropteroate synthase (FOLD3), EC 2.5.1.15
   2-Amino-4-hydroxy-6-hydroxymethyl-7,8-dihydropteridine diphosphate + 4-Aminobenzoate => Dihydropteroate + Diphosphate  (cytosol)
   Genes: 1323661.3.507.peg

12. alkaline phosphatase (Dihydroneopterin) (AKP1), EC 3.1.3.1
   7,8-dihydroneopterin 3-triphosphate(4-) + 3 H2O => Dihydroneopterin + 2 H+ + 3 phosphate  (cytosol)
   Genes: CA347_RS14060

13. dihydroneopterin aldolase (DHNPA), EC 4.1.2.25
   Dihydroneopterin => 2-Amino-4-hydroxy-6-hydroxymethyl-7,8-dihydropteridine + glycolaldehyde  (cytosol)
   Genes: 1323661.3.508_7.peg

14. 2-amino-4-hydroxy-6-hydroxymethyldihydropteridine diphosphokinase (HPPK), EC 2.7.6.3
   2-Amino-4-hydroxy-6-hydroxymethyl-7,8-dihydropteridine + ATP => 2-Amino-4-hydroxy-6-hydroxymethyl-7,8-dihydropteridine diphosphate + AMP + H+  (cytosol)
   Genes: 1323661.3.509.peg

15. Meso-diaminopimelate D-dehydrogenase (DAPMDH), EC 1.4.1.16
   meso-2,6-Diaminoheptanedioate + H2O + NADP+ <=> H+ + L-2-Amino-6-oxopimelate + NADPH + Ammonium  (cytosol)
   Genes: 1323661.3.1305.peg

16. Dihydroneopterin triphosphate pyrophosphatase (DNTPPA), EC 3.6.1.-
   7,8-dihydroneopterin 3-triphosphate(4-) + H2O => Dihydroneopterin monophosphate + H+ + Diphosphate  (cytosol)

17. Dihydroneopterin monophosphate dephosphorylase (DNMPPA), EC 3.6.1.-
   Dihydroneopterin monophosphate + H2O => Dihydroneopterin + phosphate  (cytosol)

18. 5-Formethyltetrahydrofolate Cyclo-Ligase (FTHFCL), EC 6.3.3.2
   5-formyltetrahydrofolate(2-) + ATP => ADP + 5,10-Methenyltetrahydrofolate + phosphate  (cytosol)
   Genes: CA347_RS07990

19. Methylenetetrahydrofolate Dehydrogenase (NADP) (MTHFD), EC 1.5.1.5
   5,10-Methylenetetrahydrofolate + NADP+ <=> 5,10-Methenyltetrahydrofolate + NADPH  (cytosol)
   Genes: CA347_RS05035 and CA347_RS05035

20. methylenetetrahydrofolate reductase NADPH2 (METFR), EC 1.5.1.20
   5-Methyltetrahydrofolate + NADP+ <=> 2 H+ + 5,10-Methylenetetrahydrofolate + NADPH  (cytosol)
   Genes: CA347_RS01875

21. GTP 7, 8-8, 9-Dihydrolase (r0120), EC 3.5.4.16
   GTP + H2O => Formamidopyrimidine nucleoside triphosphate  (cytosol)
   Genes: CA347_RS02945

22. Formamidopyrimidine Nucleoside Triphosphate 7, 8-8, 9-Dihydrolase (r0775), EC 3.5.4.16
   Formamidopyrimidine nucleoside triphosphate + H2O => 2,5-Diaminopyrimidine nucleoside triphosphate + Formate + H+  (cytosol)
   Genes: CA347_RS02945

23. GTP 7, 8-8, 9-Dihydrolase (r0777), EC 3.5.4.16
   2,5-Diaminopyrimidine nucleoside triphosphate => 2,5-Diamino-6-(5-triphosphoryl-3,4-trihydroxy-2-oxopentyl)- amino-4-oxopyrimidine  (cytosol)
   Genes: CA347_RS02945

24. 2-Amino-4-Hydroxy-6- (Erythro-1, 2, 3-Trihydroxypropyl) Dihydropteridine Triphosphate 7, 8-8, 9-Dihydrolase (r0708), EC 3.5.4.16
   7,8-dihydroneopterin 3-triphosphate(4-) + H2O => 2,5-Diamino-6-(5-triphosphoryl-3,4-trihydroxy-2-oxopentyl)- amino-4-oxopyrimidine  (cytosol)
   Genes: CA347_RS02945

Genes: 1323661.3.708.peg, 1323661.3.706_21.peg, 1323661.3.707_22.peg, CA347_RS14060, 1323661.3.1305.peg, CA347_RS07020, 1323661.3.1333_12.peg, 1323661.3.1626_11_19.peg, 1323661.3.508_7.peg, CA347_RS02615, 1323661.3.507.peg, CA347_RS08545, CA347_RS07990, CA347_RS08935, 1323661.3.509.peg, CA347_RS01875, CA347_RS05035, CA347_RS02945